Thiamine metabolism in Saccharomyces cerevisiae S288C
Subsystem of The Consensus Genome-Scale Metabolic Model of Yeast (hongzhonglu/digital_cell_course), a genome-scale metabolic model of Saccharomyces cerevisiae S288C. It holds 12 reactions and 8 genes.

1. thiamin diphosphatase (r_1032), EC 3.1.3.2
   2 H2O + TDP -> H+ + 2 phosphate + thiamine  (extracellular)
   Genes: PHO3
   MetaNetX MNXR138860
   Note: MetaNetX ID curated (PR #220)

2. thiamin phosphatase (r_1033), EC 3.1.3.2
   H2O + TMP -> phosphate + thiamine  (extracellular)
   Genes: PHO3
   KEGG R02135; MetaNetX MNXR104823

3. 4-amino-5-hydroxymethyl-2-methylpyrimidine synthetase (r_1603)
   5'-phosphoribosyl-5-aminoimidazole -> 4-amino-5-hydroxymethyl-2-methylpyrimidine + glycolaldehyde + H+ + phosphate  (cytoplasm)
   Genes: THI5
   MetaNetX MNXR95632
   Note: model.S(601,2491) curated (PR #222)

4. hydroxymethylpyrimidine kinase (ATP) (r_0561), EC 2.7.1.49, 2.7.4.7
   4-amino-5-hydroxymethyl-2-methylpyrimidine + ATP -> 4-amino-2-methyl-5-phosphomethylpyrimidine + ADP + H+  (cytoplasm)
   Genes: THI20 or THI21 or THI22
   KEGG R03471; MetaNetX MNXR100664

5. phosphomethylpyrimidine kinase (r_0903), EC 2.7.1.49, 2.7.4.7
   4-amino-2-methyl-5-phosphomethylpyrimidine + ATP -> 4-amino-2-methyl-5-diphosphomethylpyrimidine + ADP  (cytoplasm)
   Genes: THI20 or THI21 or THI22
   Evidence: PMID 10383756
   KEGG R04509; MetaNetX MNXR103045

6. thiamine-phosphate diphosphorylase (r_1036), EC 2.5.1.3, 2.7.1.50
   4-amino-2-methyl-5-diphosphomethylpyrimidine + 4-methyl-5-(2-phosphonooxyethyl)thiazole + H+ -> diphosphate + TMP  (cytoplasm)
   Genes: THI6
   KEGG R03223; MetaNetX MNXR104908

7. thiamine-phosphate kinase (r_2069)
   ATP + TMP -> ADP + TDP  (cytoplasm)
   KEGG R00617; MetaNetX MNXR104907

8. thiaminase (r_2065)
   H2O + thiamine -> 4-amino-5-hydroxymethyl-2-methylpyrimidine + 5-(2-hydroxyethyl)-4-methylthiazole + H+  (cytoplasm)
   KEGG R02133; MetaNetX MNXR104901

9. thiazole phosphate synthesis (ribose 5-phosphate) (r_2070)
   H+ + L-cysteine + L-glycine + O-acetyl-L-homoserine + ribose-5-phosphate -> 4-methyl-5-(2-phosphonooxyethyl)thiazole + acetate + ammonium + CO2 + gamma-aminobutyrate + 3 H2O + pyruvate  (cytoplasm)
   MetaNetX MNXR104860

10. thiazole phosphate synthesis (xylulose 5-phosphate) (r_2071)
   D-xylulose 5-phosphate + H+ + L-cysteine + L-glycine + O-acetyl-L-homoserine -> 4-methyl-5-(2-phosphonooxyethyl)thiazole + acetate + ammonium + CO2 + gamma-aminobutyrate + 3 H2O + pyruvate  (cytoplasm)
   MetaNetX MNXR104859

11. L-cysteine:sulfur-acceptor sulfurtransferase (r_4173), EC 2.8.1.7
   (sulfur carrier)-H + L-cysteine <-> L-alanine + (sulfur carrier)-SH  (mitochondrion)
   Genes: NFS1
   KEGG R11528; MetaNetX MNXR114822
   Note: added after new annotation (PR #142)

12. farnesyl diphosphatase (r_4768), EC 3.1.7.6
   farnesyl diphosphate + H2O -> diphosphate + farnesol  (cytoplasm)
   Genes: PHO8
   Note: New rxns from databases curation (PR #304)

Genes: THI20, THI21, THI22, PHO3, THI6, THI5, NFS1, PHO8